Model Exported from COBRA Toolbox (emilpaulitz/PCM), a genome-scale metabolic model of Arabidopsis thaliana: subsystems with one or two reactions (part 2 of 2)

MetaCyc:sulfoquinovosyl diacylglycerol biosynthesis
1. UDP-sulfoquinovose synthase, EC 3.13.1.1
   UDP-Glucose + H+, proton + Sulfite -> H2O, water + UDP-6-sulfoquinovose  (chloroplast)
   Genes: LOC100282424 or lcl_NC_050103.1_prot_NP_001148807.1_1840

sulfolipid synthesis, eukaryotic pathway
1. sulfoquinovosyl transferase, EC 2.4.1.-
   UDP-6-sulfoquinovose [chloroplast] + [GL0201] DG(16:0/18:2(9Z,12Z)), eukaryotic [chloroplastMembrane] -> Uridine diphosphate [chloroplast] + H+, proton [chloroplast] + [GL0501] SQDG(16:0/18:2(9Z,12Z)), eukaryotic [chloroplastMembrane]
   Genes: lcl_NC_050102.1_prot_NP_001334832.1_2

lipid remodeling, heat shock stress
1. heat Inducible Lipase, EC 3.1.1.-
   H2O, water [chloroplast] + [GL0501] MGDG(18:3(9Z,12Z,15Z)/16:2(7Z,10Z)), prokaryotic [chloroplastMembrane] -> H+, proton [chloroplast] + [FA0101] FA 18:3(9Z,12Z,15Z) [chloroplastMembrane] + [GL0401] MGMG(0:0/16:2(7Z,10Z)) [chloroplast]

MetaCyc:jasmonic acid biosynthesis
1. Allene oxide cyclase, EC 5.3.99.6
   [FA0200] FA 18:4;O [(9Z)-(13S)-12,13-Epoxyoctadeca-9,11,15-trienoate] -> [FA0201] FA 18:4;O [(15Z)-12-Oxophyto-10,15-dienoate]  (chloroplastMembrane)
   Genes: AOC2 [aoc2]

oxylipin metabolism
1. Allene oxide cyclase, EC 5.3.99.6
   [FA0200] FA 18:4;O [(9Z)-(13S)-12,13-Epoxyoctadeca-9,11,15-trienoate] -> [FA0201] FA 18:4;O [(15Z)-12-Oxophyto-10,15-dienoate]  (chloroplastMembrane)
   Genes: AOC2 [aoc2]

MetaCyc:geranyl diphosphate biosynthesis
1. dimethylallyltranstransferase_d0, EC 2.5.1.1
   [PR0101] Isopentenyl_diphosphate + Dimethylallyl_diphosphate -> Diphosphate, Pyrophosphate + Geranyl_diphosphate  (chloroplast)

MetaCyc:trans, trans-farnesyl diphosphate biosynthesis
1. dimethylallyltranstransferase_d0, EC 2.5.1.1
   [PR0101] Isopentenyl_diphosphate + Dimethylallyl_diphosphate -> Diphosphate, Pyrophosphate + Geranyl_diphosphate  (chloroplast)
2. (2E,6E)-farnesyl diphosphate synthase, EC 2.5.1.10
   [PR0101] Isopentenyl_diphosphate + Geranyl_diphosphate -> Diphosphate, Pyrophosphate + [PR010301] trans_trans-Farnesyl_diphosphate  (chloroplast)

MetaCyc:polyisoprenoid biosynthesis
1. (2E,6E)-farnesyl diphosphate synthase, EC 2.5.1.10
   [PR0101] Isopentenyl_diphosphate + Geranyl_diphosphate -> Diphosphate, Pyrophosphate + [PR010301] trans_trans-Farnesyl_diphosphate  (chloroplast)

MetaCyc:geranylgeranyl diphosphate biosynthesis
1. geranylgeranyl pyrophosphate synthetase d0, EC 2.5.1.29
   [PR0101] Isopentenyl_diphosphate + [PR010301] trans_trans-Farnesyl_diphosphate <-> Diphosphate, Pyrophosphate + Geranylgeranyl_diphosphate  (chloroplast)

MetaCyc:plaunotol biosynthesis
1. geranylgeranyl pyrophosphate synthetase d0, EC 2.5.1.29
   [PR0101] Isopentenyl_diphosphate + [PR010301] trans_trans-Farnesyl_diphosphate <-> Diphosphate, Pyrophosphate + Geranylgeranyl_diphosphate  (chloroplast)

Redox cofactors
1. Alternative NAD(P)H-ubiquinone oxidoreductase C1, EC 1.10.3.11
   O2, oxygen + 2 Plastoquinol-9 -> 2 H2O, water + 2 Plastoquinone-9  (chloroplast)

MetaCyc:alpha-carotene biosynthesis
1. carotenoid beta-end group lyase (decyclizing); 5.5.1.19
   delta-Carotene -> alpha-Carotene  (chloroplast)
   Genes: LOC100383002

MetaCyc:lutein biosynthesis
1. carotenoid beta-end group lyase (decyclizing); 5.5.1.19
   delta-Carotene -> alpha-Carotene  (chloroplast)
   Genes: LOC100383002

MetaCyc:L-asparagine biosynthesis I
1. L-aspartate:L-glutamine amido-ligase (AMP-forming), EC 6.3.5.4
   H2O, water + Adenosine 5-triphosphate + Aspartate + Glutamine -> Diphosphate, Pyrophosphate + Adenosine 5-monophosphate + Glutamate + H+, proton + L-Asparagine  (chloroplast)

MetaCyc:4-aminobenzoate biosynthesis I
1. chorismate:L-glutamine aminotransferase; 2.6.1.85
   Glutamine + H+, proton + Chorismate -> Glutamate + 4-Amino-4-deoxychorismate  (chloroplast)
2. 4-amino-4-deoxychorismate pyruvate-lyase; 4.1.3.38
   4-Amino-4-deoxychorismate -> Pyruvate + H+, proton + 4-Aminobenzoate; p-ABA  (chloroplast)

MetaCyc:tetrahydrofolate biosynthesis II
1. chorismate:L-glutamine aminotransferase; 2.6.1.85
   Glutamine + H+, proton + Chorismate -> Glutamate + 4-Amino-4-deoxychorismate  (chloroplast)
2. 4-amino-4-deoxychorismate pyruvate-lyase; 4.1.3.38
   4-Amino-4-deoxychorismate -> Pyruvate + H+, proton + 4-Aminobenzoate; p-ABA  (chloroplast)

MetaCyc:trans-zeatin biosynthesis
1. 2-isopentenyl-diphosphate:AMP delta2-isopentenyltransferase, EC 2.5.1.27
   Adenosine 5-monophosphate + 2 H+, proton + Dimethylallyl_diphosphate -> Diphosphate, Pyrophosphate + N6-Prenyladenosine 5'-phosphate  (chloroplast)
   Genes: LOC103644233 or LOC103649047

MetaCyc:adenine and adenosine salvage II
1. AMP:diphosphate phospho-D-ribosyltransferase, EC 2.4.2.7
   Diphosphate, Pyrophosphate + Adenosine 5-monophosphate <-> 5-Phosphoribosyl 1-pyrophosphate + Adenine  (chloroplast)
   Genes: APT1 [At1g27450]

MetaCyc:S-methyl-5-thio-alpha-D-ribose 1-phosphate degradation I
1. 2-oxoglutaramate amidohydrolase, EC 3.5.1.111, 3.5.1.3
   H2O, water + 2-Oxoglutaramate -> Ammonia + alpha-Ketoglutarate, 2-Oxoglutarate + H+, proton  (chloroplast)
   Genes: AT5G12040 [At5g12040]
   Note: Imported from aragem model, gpr from Uniprot

MetaCyc:3-(4-hydroxyphenyl)pyruvate biosynthesis
1. L-tyrosine:2-oxoglutarate aminotransferase, EC 2.6.1.1, 2.6.1.9
   alpha-Ketoglutarate, 2-Oxoglutarate + H+, proton + L-Tyrosine <-> Glutamate + 3-(4-Hydroxyphenyl)pyruvate  (chloroplast)
   Genes: ASP5 [AT4G31990] or ASP3 [AT5G11520] or HISN6B [AT1G71920] or HPA1 [AT5G10330] or AAT [AT2G22250]

MetaCyc:L-tyrosine degradation I
1. L-tyrosine:2-oxoglutarate aminotransferase, EC 2.6.1.1, 2.6.1.9
   alpha-Ketoglutarate, 2-Oxoglutarate + H+, proton + L-Tyrosine <-> Glutamate + 3-(4-Hydroxyphenyl)pyruvate  (chloroplast)
   Genes: ASP5 [AT4G31990] or ASP3 [AT5G11520] or HISN6B [AT1G71920] or HPA1 [AT5G10330] or AAT [AT2G22250]
2. 4-hydroxyphenylpyruvate:oxygen oxidoreductase (hydroxylating,decarboxylating); 1.13.11.27
   O2, oxygen + 3-(4-Hydroxyphenyl)pyruvate -> CO2, carbon dioxide + Homogentisate  (chloroplast)
   Genes: PDS1 [AT1G06570]

MetaCyc:gamma-glutamyl cycle
1. L-cysteinylglycine dipeptidase, EC 3.4.11.1, 3.4.11.2, 3.4.11.23, 3.4.13.-
   H2O, water + Cys-Gly -> Glycine + Cysteine  (chloroplast)
   Genes: AT4G30910 [At4g30910] or LAP2 [At4g30920]
   Note: Imported from aragem model, gpr from Uniprot

MetaCyc:glutathione degradation
1. L-cysteinylglycine dipeptidase, EC 3.4.11.1, 3.4.11.2, 3.4.11.23, 3.4.13.-
   H2O, water + Cys-Gly -> Glycine + Cysteine  (chloroplast)
   Genes: AT4G30910 [At4g30910] or LAP2 [At4g30920]
   Note: Imported from aragem model, gpr from Uniprot

MetaCyc:pyrimidine salvage pathway
1. GTP:uridine 5'-phosphotransferase, EC 2.7.1.48
   Guanosine triphosphate + Uridine -> Guanosine diphosphate + H+, proton + Uridine 5-phosphate  (chloroplast)
   Genes: UKL2 [At3g27190] or UK/UPRT1 [At5g40870]
   Note: Imported from aragem model, gpr from Uniprot
2. UMP:diphosphate phospho-alpha-D-ribosyltransferase, EC 2.4.2.9
   Diphosphate, Pyrophosphate + Uridine 5-phosphate <-> Uracil + 5-Phosphoribosyl 1-pyrophosphate  (chloroplast)
   Genes: UPP [At3g53900]

MetaCyc:myo-inositol biosynthesis
1. 1D-myo-inositol-3-phosphate lyase (isomerizing), EC 5.5.1.4
   D-Glucose 6-phosphate -> 1D-myo-Inositol 3-phosphate  (chloroplast)
2. 1D-myo-inositol 3-phosphate phosphohydrolase, EC 3.1.3.25
   H2O, water + 1D-myo-Inositol 3-phosphate -> Orthophosphate + 2 H+, proton + myo-Inositol  (chloroplast)
   Genes: IMPL1 [At1g31190] or IMPL2 [At4g39120]
   Note: Imported from aragem model, gpr from Uniprot

MetaCyc:guanosine deoxyribonucleotides de novo biosynthesis I
1. ATP:dGDP phosphotransferase, EC 2.7.4.6
   Adenosine 5-triphosphate + H+, proton + dGDP -> Adenosine 5-diphosphate + dGTP  (chloroplast)
   Genes: NDPK3 [At4g11010] or NDPK2 [At5g63310] or AT4G23900 [At4g23900]

MetaCyc:methylglyoxal degradation I
1. (R)-S-Lactoylglutathione methylglyoxal-lyase (isomerizing), EC 4.4.1.5
   (R)-S-Lactoylglutathione <-> Glutathione + H+, proton + Methylglyoxal  (chloroplast)
   Genes: AT1G67280 [At1g67280]

MetaCyc:methylglyoxal degradation VIII
1. (R)-S-Lactoylglutathione methylglyoxal-lyase (isomerizing), EC 4.4.1.5
   (R)-S-Lactoylglutathione <-> Glutathione + H+, proton + Methylglyoxal  (chloroplast)
   Genes: AT1G67280 [At1g67280]

MetaCyc:glycine betaine biosynthesis III (plants)
1. p-cumic alcohol:NAD+ oxidoreductase, EC 1.2.1.8
   H2O, water + NAD+ + Betaine aldehyde <-> NADH + 2 H+, proton + Betaine  (chloroplast)
   Genes: ALDH10A8 [At1g74920]
   Note: Imported from aragem model, gpr from Uniprot

MetaCyc:hydroxymethylpyrimidine salvage
1. ATP:4-amino-5-hydroxymethyl-2-methylpyrimidine 5-phosphotransferase, EC 2.7.1.49
   Adenosine 5-triphosphate + H+, proton + 4-Amino-5-hydroxymethyl-2-methylpyrimidine -> Adenosine 5-diphosphate + 4-Amino-2-methyl-5-(phosphooxymethyl)pyrimidine  (chloroplast)
   Genes: TH1 [At1g22940]
   Note: Imported from aragem model, gpr from Uniprot
2. ATP:4-amino-2-methyl-5-phosphomethylpyrimidine phosphotransferase, EC 2.7.4.7
   Adenosine 5-triphosphate + 4-Amino-2-methyl-5-(phosphooxymethyl)pyrimidine -> Adenosine 5-diphosphate + 2 H+, proton + 4-Amino-5-hydroxymethyl-2-methylpyrimidine diphosphate  (chloroplast)
   Genes: A0A0B2SKQ5
   Note: Imported from aragem model, gpr from Uniprot

MetaCyc:4-amino-2-methyl-5-diphosphomethylpyrimidine biosynthesis I
1. 5-amino-1-(5-phospho-D-ribosyl)imidazole formate-lyase (decarboxylating, 4-amino-2-methyl-5-phosphomethylpyrimidine-forming), EC 4.1.99.17
   S-Adenosylmethionine + 5-Aminoimidazole ribonucleotide <-> Formate + L-Methionine + H+, proton + 5'-Deoxyadenosine + 4-Amino-2-methyl-5-(phosphooxymethyl)pyrimidine + CO  (chloroplast)
   Genes: THIC [At2g29630]
2. ATP:4-amino-2-methyl-5-phosphomethylpyrimidine phosphotransferase, EC 2.7.4.7
   Adenosine 5-triphosphate + 4-Amino-2-methyl-5-(phosphooxymethyl)pyrimidine -> Adenosine 5-diphosphate + 2 H+, proton + 4-Amino-5-hydroxymethyl-2-methylpyrimidine diphosphate  (chloroplast)
   Genes: A0A0B2SKQ5
   Note: Imported from aragem model, gpr from Uniprot

MetaCyc:selenate reduction
1. ATP:selenate adenylyltransferase, EC 2.7.7.4
   Adenosine 5-triphosphate + H+, proton + Selenate -> Diphosphate, Pyrophosphate + Adenylyl selenate  (chloroplast)
   Genes: APS3 [At4g14680] or APS4 [At5g43780] or APS1 [At3g22890] or APS2 [At1g19920]
   Note: Imported from aragem model, gpr from Uniprot

Carotenoid biosynthesis
1. 7,9,7',9'-tetracis-lycopene cis-trans-isomerase, EC 5.2.1.13
   7,9,7',9'-tetracis-Lycopene -> Lycopene  (chloroplast)
   Genes: CRTISO [At1g06820]
   Note: Imported from aragem model, gpr from Uniprot

MetaCyc:trans-lycopene biosynthesis II (oxygenic phototrophs and green sulfur bacteria)
1. 7,9,7',9'-tetracis-lycopene cis-trans-isomerase, EC 5.2.1.13
   7,9,7',9'-tetracis-Lycopene -> Lycopene  (chloroplast)
   Genes: CRTISO [At1g06820]
   Note: Imported from aragem model, gpr from Uniprot
2. 9,15,9'-tricis-zeta-carotene cis-trans-isomerase, EC 5.2.1.12
   9,15,9'-tricis-zeta-Carotene <-> 9,9'-dicis-zeta-Carotene  (chloroplast)
   Genes: Z-ISO [At1g10830]

MetaCyc:nonaprenyl diphosphate biosynthesis I
1. geranyl-diphosphate:isopentenyl-diphosphate transtransferase (adding 7 isopentenyl units), EC 2.5.1.84
   3 H+, proton + 7 [PR0101] Isopentenyl_diphosphate + Geranyl_diphosphate -> 7 Diphosphate, Pyrophosphate + all-trans-Nonaprenyl diphosphate  (chloroplast)
   Genes: Os05g0582300 or Os12g0271700
   Note: Imported from aragem model, gpr from Uniprot

MetaCyc:nonaprenyl diphosphate biosynthesis II
1. geranylgeranyl-diphosphate:isopentenyl-diphosphate transtransferase (adding 5 isopentenyl units; 2.5.1.85
   3 H+, proton + 5 [PR0101] Isopentenyl_diphosphate + Geranylgeranyl_diphosphate -> 5 Diphosphate, Pyrophosphate + all-trans-Nonaprenyl diphosphate  (chloroplast)
   Genes: SPS2 [AT1G17050] or SPS1 [AT1G78510]

MetaCyc:L-arginine degradation I (arginase pathway)
1. L-arginine amidinohydrolase, EC 3.5.3.1
   H2O, water + L-Arginine <-> L-Ornithine + Urea  (chloroplast)
   Genes: ARGAH2 [At4g08870]
   Note: Imported from aragem model, gpr from Uniprot
2. L-ornithine:2-oxo-acid aminotransferase, EC 2.6.1.13
   alpha-Ketoglutarate, 2-Oxoglutarate + L-Ornithine + H+, proton <-> Glutamate + L-glutamic  (chloroplast)
   Genes: GRMZM2G119583_T02.CDS or GRMZM2G119583_T01.CDS or GRMZM2G005973_T01.CDS
   Note: Evidence and GPR from Uniprot or BRENDA

MetaCyc:putrescine biosynthesis III
1. L-arginine amidinohydrolase, EC 3.5.3.1
   H2O, water + L-Arginine <-> L-Ornithine + Urea  (chloroplast)
   Genes: ARGAH2 [At4g08870]
   Note: Imported from aragem model, gpr from Uniprot

MetaCyc:salicylate biosynthesis I
1. chorismate hydroxymutase, EC 5.4.4.2
   2 H+, proton + Chorismate <-> Isochorismate  (chloroplast)
   Genes: ICS2 [At1g18870] or EDS16 [At1g74710]

MetaCyc:salicylate biosynthesis II
1. chorismate hydroxymutase, EC 5.4.4.2
   2 H+, proton + Chorismate <-> Isochorismate  (chloroplast)
   Genes: ICS2 [At1g18870] or EDS16 [At1g74710]

Salicylic acid biosynthesis
1. chorismate hydroxymutase, EC 5.4.4.2
   2 H+, proton + Chorismate <-> Isochorismate  (chloroplast)
   Genes: ICS2 [At1g18870] or EDS16 [At1g74710]
2. Isochorismate transporter, precursor for SA production
   Isochorismate [chloroplast] -> Isochorismate [cytosol]

MetaCyc:trehalose biosynthesis I
1. UDP-glucose:D-glucose-6-phosphate 1-alpha-D-glucosyltransferase, EC 2.4.1.15
   UDP-Glucose + D-Glucose 6-phosphate -> Uridine diphosphate + H+, proton + alpha,alpha'-Trehalose 6-phosphate  (chloroplast)
   Genes: Potri.001G139500 or Potri.006G175500 or Potri.015G074000 or Potri.010G104500 or Potri.018G097700 or Potri.008G136500 or Potri.012G078500 or Potri.011G070900 or Potri.003G094500 or Potri.004G061500 or Potri.001G383600 or Potri.011G103900 or Potri.004G064600
   Note: Evidence and GPR from Uniprot or BRENDA
2. trehalose-6-phosphate phosphohydrolase, EC 3.1.3.12
   H2O, water + alpha,alpha'-Trehalose 6-phosphate -> Orthophosphate + 2 H+, proton + alpha,alpha-Trehalose  (chloroplast)
   Genes: A0AAN7RLJ0
   Note: Imported from aragem model, gpr from Uniprot

MetaCyc:pyrimidine nucleobases salvage I
1. UMP:diphosphate phospho-alpha-D-ribosyltransferase, EC 2.4.2.9
   Diphosphate, Pyrophosphate + Uridine 5-phosphate <-> Uracil + 5-Phosphoribosyl 1-pyrophosphate  (chloroplast)
   Genes: UPP [At3g53900]

MetaCyc:putrescine biosynthesis I
1. L-arginine carboxy-lyase (agmatine-forming), EC 4.1.1.19
   L-Arginine -> CO2, carbon dioxide + Agmatine  (chloroplast)
   Genes: ADC2 [At4g34710] or ADC1 [At2g16500]
   Note: Imported from aragem model, gpr from Uniprot
2. agmatine amidinohydrolase, EC 3.5.3.11
   H2O, water + Agmatine -> Urea + Putrescine  (chloroplast)
   Genes: ARGAH2 [At4g08870]
   Note: Imported from aragem model, gpr from Uniprot

MetaCyc:putrescine biosynthesis II
1. L-arginine carboxy-lyase (agmatine-forming), EC 4.1.1.19
   L-Arginine -> CO2, carbon dioxide + Agmatine  (chloroplast)
   Genes: ADC2 [At4g34710] or ADC1 [At2g16500]
   Note: Imported from aragem model, gpr from Uniprot

MetaCyc:homocysteine and cysteine interconversion
1. O-succinyl-L-homoserine succinate-lyase (adding cysteine), EC 2.5.1.48
   Cysteine + O-Succinyl-L-homoserine <-> Cystathionine + Succinate  (chloroplast)
   Note: Imported from aragem model, gpr from Uniprot
2. L-serine hydro-lyase (adding homocysteine; L-cystathionine-forming), EC 4.2.1.22
   Serine + Homocysteine <-> H2O, water + Cystathionine  (chloroplast)
   Genes: GRMZM2G569855_T02.CDS or GRMZM2G155323_T02.CDS or GRMZM2G082185_T01.CDS or GRMZM2G569855_T01.CDS or GRMZM2G155323_T01.CDS
   Note: Evidence and GPR from Uniprot or BRENDA

MetaCyc:acetyl-CoA biosynthesis from citrate
1. acetyl-CoA:oxaloacetate C-acetyltransferase [(pro-S)-carboxymethyl-forming, ADP-phosphorylating], EC 2.3.3.8
   Adenosine 5-triphosphate + CoA + Citrate -> Adenosine 5-diphosphate + Orthophosphate + [FA0705] CoA 2:0 [Acetyl coenzyme A] + Oxaloacetate  (chloroplast)
   Note: Imported from aragem model, gpr from Uniprot

MetaCyc:sulfite oxidation IV (sulfite oxidase)
1. sulfite:oxygen oxidoreductase, EC 1.8.3.1
   H2O, water + O2, oxygen + Sulfite -> Hydrogen peroxide + Sulfate  (chloroplast)
   Note: Imported from aragem model, gpr from Uniprot

MetaCyc:1D-myo-inositol hexakisphosphate biosynthesis III (Spirodela polyrrhiza)
1. 1D-myo-inositol-3-phosphate lyase (isomerizing), EC 5.5.1.4
   D-Glucose 6-phosphate -> 1D-myo-Inositol 3-phosphate  (chloroplast)
2. ATP:1D-myo-inositol 3-phosphotransferase;, EC 2.7.1.64
   Adenosine 5-triphosphate + H+, proton + myo-Inositol -> Adenosine 5-diphosphate + 1D-myo-Inositol 3-phosphate  (chloroplast)
   Genes: unknown gene
   Note: Evidence and GPR from Uniprot or BRENDA

MetaCyc:pyrimidine deoxyribonucleosides salvage
1. deoxycytidine aminohydrolase, EC 3.5.4.5
   H2O, water + H+, proton + Deoxycytidine -> Ammonia + Deoxyuridine  (chloroplast)
   Genes: Potri.006G150600 or Potri.018G066400
   Note: Evidence and GPR from Uniprot or BRENDA
2. ATP:deoxyuridine 5'-phosphotransferase, EC 2.7.1.145, 2.7.1.21
   Adenosine 5-triphosphate + H+, proton + Deoxyuridine -> Adenosine 5-diphosphate + dUMP  (chloroplast)
   Note: Imported from aragem model, gpr from Uniprot

Benzoate degradation
1. acetaldehyde:NAD+ oxidoreductase (CoA-acetylating), EC 1.2.1.10
   NAD+ + CoA + Acetaldehyde <-> NADH + [FA0705] CoA 2:0 [Acetyl coenzyme A] + H+, proton  (chloroplast)
   Note: Imported from aragem model, gpr from Uniprot

Degradation of aromatic compounds
1. acetaldehyde:NAD+ oxidoreductase (CoA-acetylating), EC 1.2.1.10
   NAD+ + CoA + Acetaldehyde <-> NADH + [FA0705] CoA 2:0 [Acetyl coenzyme A] + H+, proton  (chloroplast)
   Note: Imported from aragem model, gpr from Uniprot

Dioxin degradation
1. acetaldehyde:NAD+ oxidoreductase (CoA-acetylating), EC 1.2.1.10
   NAD+ + CoA + Acetaldehyde <-> NADH + [FA0705] CoA 2:0 [Acetyl coenzyme A] + H+, proton  (chloroplast)
   Note: Imported from aragem model, gpr from Uniprot

Xylene degradation
1. acetaldehyde:NAD+ oxidoreductase (CoA-acetylating), EC 1.2.1.10
   NAD+ + CoA + Acetaldehyde <-> NADH + [FA0705] CoA 2:0 [Acetyl coenzyme A] + H+, proton  (chloroplast)
   Note: Imported from aragem model, gpr from Uniprot

Ascorbate and aldarate metabolism
1. glutathione:dehydroascorbate oxidoreductase, EC 1.8.5.1
   2 Glutathione + Dehydroascorbate -> Ascorbate + Glutathione disulfide  (chloroplast)
   Genes: DHAR3 [At5g16710]
   Note: Imported from aragem model, gpr from Uniprot
2. L-ascorbate:oxygen oxidoreductase, EC 1.10.3.3
   O2, oxygen + 2 Ascorbate -> 2 H2O, water + 2 Dehydroascorbate  (chloroplast)
   Note: Imported from aragem model, gpr from Uniprot

MetaCyc:L-glutamate degradation I
1. L-glutamate:NAD+ oxidoreductase (deaminating), EC 1.4.1.14, 1.4.1.2, 1.4.1.3
   H2O, water + NAD+ + Glutamate <-> NADH + Ammonia + alpha-Ketoglutarate, 2-Oxoglutarate + H+, proton  (chloroplast)
   Genes: GLT1 [At5g53460]
   Note: Imported from aragem model, gpr from Uniprot

MetaCyc:phytochromobilin biosynthesis
1. protoheme,reduced ferredoxin:oxygen oxidoreductase (alpha-methene-oxidizing, hydroxylating), EC 1.14.15.20
   3 O2, oxygen + 8 H+, proton + 6 Reduced ferredoxin + Heme -> 3 H2O, water + 6 Oxidized ferredoxin + Fe2+ + CO + Biliverdin  (chloroplast)
   Genes: A0ABD1G529 or A0ABD1G539 or A0ABD1G567
   Note: Imported from aragem model, gpr from Uniprot
2. (3Z)-phytochromobilin:ferredoxin oxidoreductase, EC 1.3.7.4
   4 H+, proton + 2 Reduced ferredoxin + Biliverdin -> 2 Oxidized ferredoxin + (3Z)-Phytochromobilin  (chloroplast)
   Genes: HY2 [At3g09150]
   Note: Evidence and GPR from Uniprot or BRENDA

Tryptophan metabolism
1. acetyl-CoA:aralkylamine N-acetyltransferase, EC 2.3.1.87
   [FA0705] CoA 2:0 [Acetyl coenzyme A] + Serotonin -> CoA + N-Acetylserotonin  (chloroplast)
   Genes: NSI [At1g32070] or AT1G26220 [At1g26220]
   Note: Imported from aragem model, gpr from Uniprot

MetaCyc:monoterpene biosynthesis
1. geranyl-diphosphate diphosphate-lyase [cyclizing; (4S)-limonene-forming], EC 4.2.3.16
   Geranyl_diphosphate -> Diphosphate, Pyrophosphate + (S)-Limonene  (chloroplast)
   Genes: A0A1D6LTV0
   Note: Imported from aragem model, gpr from Uniprot

Monoterpenoid biosynthesis
1. geranyl-diphosphate diphosphate-lyase [cyclizing; (4S)-limonene-forming], EC 4.2.3.16
   Geranyl_diphosphate -> Diphosphate, Pyrophosphate + (S)-Limonene  (chloroplast)
   Genes: A0A1D6LTV0
   Note: Imported from aragem model, gpr from Uniprot
2. geranyl-diphosphate diphosphate-lyase [(3S)-linalool-forming], EC 4.2.3.25
   H2O, water + Geranyl_diphosphate -> Diphosphate, Pyrophosphate + (+)-Linalool  (chloroplast)
   Genes: TPS14 [At1g61680]
   Note: Evidence and GPR from Uniprot or BRENDA

MetaCyc:ent-kaurene biosynthesis I
1. ent-copalyl-diphosphate diphosphate-lyase, EC 4.2.3.19
   ent-Copalyl diphosphate -> Diphosphate, Pyrophosphate + 3 H+, proton + ent-Kaurene  (chloroplast)
   Genes: GA2 [At1g79460]
   Note: Imported from aragem model, gpr from Uniprot
2. ent-copalyl-diphosphate lyase, EC 5.5.1.13
   3 H+, proton + Geranylgeranyl_diphosphate -> ent-Copalyl diphosphate  (chloroplast)
   Genes: GA1 [At4g02780]
   Note: Imported from aragem model, gpr from Uniprot

MetaCyc:D-serine degradation
1. R11100, EC 4.1.99.1, 4.1.99.2, 4.3.1.17, 4.3.3.8
   Dehydroalanine -> 2-Iminopropanoate  (chloroplast)
   Genes: P25306
   Note: Evidence and GPR from Uniprot or BRENDA
2. 2-iminopropanoate aminohydrolase, EC 3.5.99.10, 4.1.99.1, 4.1.99.2, 4.3.1.17
   H2O, water + 2-Iminopropanoate -> Ammonia + Pyruvate  (chloroplast)
   Genes: P25306
   Note: Evidence and GPR from Uniprot or BRENDA

MetaCyc:NADH repair (eukaryotes)
1. (6S)-6beta-hydroxy-1,4,5,6-tetrahydronicotinamide-adenine dinucleotide hydro-lyase (ATP-hydrolysing, NADH-forming), EC 4.2.1.93
   Adenosine 5-triphosphate + (6S)-6beta-Hydroxy-1,4,5,6-tetrahydronicotinamide-adenine dinucleotide -> NADH + Adenosine 5-diphosphate + Orthophosphate + 3 H+, proton  (chloroplast)
   Genes: AT5G19150 [At5g19150]
   Note: Evidence and GPR from Uniprot or BRENDA

MetaCyc:NADPH repair (eukaryotes)
1. (6S)-6beta-hydroxy-1,4,5,6-tetrahydronicotinamide-adenine-dinucleotide-phosphate hydro-lyase (ATP-hydrolysing; NADPH-forming), EC 4.2.1.93
   Adenosine 5-triphosphate + (6S)-6beta-Hydroxy-1,4,5,6-tetrahydronicotinamide-adenine dinucleotide phosphate -> NADPH + Adenosine 5-diphosphate + Orthophosphate + H+, proton  (chloroplast)
   Genes: AT5G19150 [At5g19150]
   Note: Evidence and GPR from Uniprot or BRENDA

MetaCyc:L-methionine degradation I (to L-homocysteine)
1. ATP:L-methionine S-adenosyltransferase, EC 2.5.1.6
   H2O, water + Adenosine 5-triphosphate + L-Methionine -> Orthophosphate + Diphosphate, Pyrophosphate + S-Adenosylmethionine  (chloroplast)
   Genes: GRMZM2G120302_T02.CDS or GRMZM2G120302_T01.CDS
   Note: Evidence and GPR from Uniprot or BRENDA
2. S-adenosyl-L-homocysteine hydrolase, EC 3.13.2.1
   H2O, water + Adenosylhomocysteine -> Homocysteine + Adenosine  (chloroplast)
   Genes: Potri.001G320500 or Potri.017G059400
   Note: Evidence and GPR from Uniprot or BRENDA

MetaCyc:S-adenosyl-L-methionine biosynthesis
1. ATP:L-methionine S-adenosyltransferase, EC 2.5.1.6
   H2O, water + Adenosine 5-triphosphate + L-Methionine -> Orthophosphate + Diphosphate, Pyrophosphate + S-Adenosylmethionine  (chloroplast)
   Genes: GRMZM2G120302_T02.CDS or GRMZM2G120302_T01.CDS
   Note: Evidence and GPR from Uniprot or BRENDA

MetaCyc:ethene biosynthesis I (plants)
1. ATP:L-methionine S-adenosyltransferase, EC 2.5.1.6
   H2O, water + Adenosine 5-triphosphate + L-Methionine -> Orthophosphate + Diphosphate, Pyrophosphate + S-Adenosylmethionine  (chloroplast)
   Genes: GRMZM2G120302_T02.CDS or GRMZM2G120302_T01.CDS
   Note: Evidence and GPR from Uniprot or BRENDA

MetaCyc:adenine and adenosine salvage VI
1. ATP:adenosine 5'-phosphotransferase, EC 2.7.1.20
   Adenosine 5-triphosphate + Adenosine -> Adenosine 5-diphosphate + Adenosine 5-monophosphate + H+, proton  (chloroplast)
   Genes: GRMZM2G144245_T01.CDS or GRMZM2G051842_T01.CDS or GRMZM2G171400_T01.CDS or GRMZM2G473104_T01.CDS or GRMZM2G072091_T01.CDS or GRMZM2G121128_T01.CDS or GRMZM2G051842_T02.CDS
   Note: Evidence and GPR from Uniprot or BRENDA

MetaCyc:UTP and CTP dephosphorylation I
1. cytidine-5'-monophosphate phosphohydrolase, EC 3.1.3.5, 3.1.3.91
   H2O, water + Cytidine 5-monophosphate -> Orthophosphate + Cytidine  (chloroplast)
   Genes: GRMZM2G044819_T01.CDS or GRMZM2G044819_T02.CDS or GRMZM2G044819_T03.CDS
   Note: Evidence and GPR from Uniprot or BRENDA
2. uridine 5'-monophosphate phosphohydrolase, EC 3.1.3.5
   H2O, water + Uridine 5-phosphate -> Orthophosphate + Uridine  (chloroplast)
   Genes: GRMZM2G044819_T01.CDS or GRMZM2G044819_T02.CDS or GRMZM2G044819_T03.CDS
   Note: Evidence and GPR from Uniprot or BRENDA

MetaCyc:L-ornithine biosynthesis II
1. L-ornithine:2-oxo-acid aminotransferase, EC 2.6.1.13
   alpha-Ketoglutarate, 2-Oxoglutarate + L-Ornithine + H+, proton <-> Glutamate + L-glutamic  (chloroplast)
   Genes: GRMZM2G119583_T02.CDS or GRMZM2G119583_T01.CDS or GRMZM2G005973_T01.CDS
   Note: Evidence and GPR from Uniprot or BRENDA

MetaCyc:adenosine nucleotides degradation I
1. AMP aminohydrolase, EC 3.5.4.17, 3.5.4.6
   H2O, water + Adenosine 5-monophosphate + H+, proton -> Ammonia + Inosine 5-Monophosphate  (chloroplast)
   Genes: Potri.006G102000 or Potri.016G119300 or Potri.010G034800
   Note: Evidence and GPR from Uniprot or BRENDA
2. IMP:NAD+ oxidoreductase, EC 1.1.1.205
   H2O, water + NAD+ + H+, proton + Inosine 5-Monophosphate <-> NADH + Xanthosine 5'-phosphate  (chloroplast)
   Genes: GRMZM2G035042_T01.CDS
   Note: Evidence and GPR from Uniprot or BRENDA

MetaCyc:guanosine nucleotides degradation I
1. guanosine 5'-monophosphate phosphohydrolase, EC 3.1.3.5
   H2O, water + GMP -> Orthophosphate + 2 H+, proton + Guanosine  (chloroplast)
   Genes: GRMZM2G044819_T01.CDS or GRMZM2G044819_T02.CDS or GRMZM2G044819_T03.CDS
   Note: Evidence and GPR from Uniprot or BRENDA

MetaCyc:guanosine nucleotides degradation II
1. guanosine 5'-monophosphate phosphohydrolase, EC 3.1.3.5
   H2O, water + GMP -> Orthophosphate + 2 H+, proton + Guanosine  (chloroplast)
   Genes: GRMZM2G044819_T01.CDS or GRMZM2G044819_T02.CDS or GRMZM2G044819_T03.CDS
   Note: Evidence and GPR from Uniprot or BRENDA

MetaCyc:hexaprenyl diphosphate biosynthesis
1. (2E,6E)-farnesyl-diphosphate:isopentenyl-diphosphate farnesyltranstransferase (adding 3 isopentenyl units), EC 2.5.1.83
   3 H+, proton + 3 [PR0101] Isopentenyl_diphosphate + [PR010301] trans_trans-Farnesyl_diphosphate -> 3 Diphosphate, Pyrophosphate + all-trans-Hexaprenyl diphosphate  (chloroplast)
   Genes: GRMZM2G112728_T05.CDS or GRMZM2G163809_T05.CDS or GRMZM2G112728_T03.CDS or GRMZM2G115077_T01.CDS or GRMZM2G112728_T01.CDS or GRMZM2G163809_T03.CDS or GRMZM2G163809_T06.CDS or GRMZM2G112728_T06.CDS or GRMZM2G112728_T04.CDS or GRMZM2G163809_T04.CDS or GRMZM2G112728_T02.CDS or GRMZM2G163809_T01.CDS or GRMZM2G163809_T02.CDS
   Note: Evidence and GPR from Uniprot or BRENDA

MetaCyc:heptaprenyl diphosphate biosynthesis
1. (2E,6E)-farnesyl-diphosphate:isopentenyl-diphosphate farnesyltranstransferase (adding 4 isopentenyl units), EC 2.5.1.30
   3 H+, proton + 4 [PR0101] Isopentenyl_diphosphate + [PR010301] trans_trans-Farnesyl_diphosphate -> 4 Diphosphate, Pyrophosphate + all-trans-Heptaprenyl diphosphate  (chloroplast)
   Genes: GRMZM2G112728_T05.CDS or GRMZM2G163809_T05.CDS or GRMZM2G112728_T03.CDS or GRMZM2G115077_T01.CDS or GRMZM2G112728_T01.CDS or GRMZM2G163809_T03.CDS or GRMZM2G163809_T06.CDS or GRMZM2G112728_T06.CDS or GRMZM2G112728_T04.CDS or GRMZM2G163809_T04.CDS or GRMZM2G112728_T02.CDS or GRMZM2G163809_T01.CDS or GRMZM2G163809_T02.CDS
   Note: Evidence and GPR from Uniprot or BRENDA

MetaCyc:plastoquinol-9 biosynthesis I
1. 4-hydroxyphenylpyruvate:oxygen oxidoreductase (hydroxylating,decarboxylating); 1.13.11.27
   O2, oxygen + 3-(4-Hydroxyphenyl)pyruvate -> CO2, carbon dioxide + Homogentisate  (chloroplast)
   Genes: PDS1 [AT1G06570]

MetaCyc:octaprenyl diphosphate biosynthesis
1. (2E,6E)-farnesyl-diphosphate:isopentenyl-diphosphate farnesyltranstransferase (adding 5 isopentenyl units), EC 2.5.1.90
   3 H+, proton + 5 [PR0101] Isopentenyl_diphosphate + [PR010301] trans_trans-Farnesyl_diphosphate -> 5 Diphosphate, Pyrophosphate + all-trans-Octaprenyl diphosphate  (chloroplast)
   Genes: GRMZM2G112728_T05.CDS or GRMZM2G163809_T05.CDS or GRMZM2G112728_T03.CDS or GRMZM2G115077_T01.CDS or GRMZM2G112728_T01.CDS or GRMZM2G163809_T03.CDS or GRMZM2G163809_T06.CDS or GRMZM2G112728_T06.CDS or GRMZM2G112728_T04.CDS or GRMZM2G163809_T04.CDS or GRMZM2G112728_T02.CDS or GRMZM2G163809_T01.CDS or GRMZM2G163809_T02.CDS
   Note: Evidence and GPR from Uniprot or BRENDA

MetaCyc:pyrimidine deoxyribonucleotides dephosphorylation
1. dUTP nucleotidohydrolase, EC 3.6.1.23
   H2O, water + H+, proton + dUTP -> Diphosphate, Pyrophosphate + dUMP  (chloroplast)
   Genes: unknown gene
   Note: Evidence and GPR from Uniprot or BRENDA

MetaCyc:pyrimidine ribonucleosides salvage II
1. cytidine aminohydrolase, EC 3.5.4.5
   H2O, water + H+, proton + Cytidine -> Ammonia + Uridine  (chloroplast)
   Genes: Potri.006G150600 or Potri.018G066400
   Note: Evidence and GPR from Uniprot or BRENDA

MetaCyc:urea degradation II
1. urea amidohydrolase, EC 3.5.1.5
   H2O, water + 2 H+, proton + Urea -> CO2, carbon dioxide + 2 Ammonia  (chloroplast)
   Genes: Potri.008G177900
   Note: Evidence and GPR from Uniprot or BRENDA

MetaCyc:pseudouridine degradation
1. ATP:pseudouridine 5'-phosphotransferase, EC 2.7.1.83
   Adenosine 5-triphosphate + H+, proton + Pseudouridine -> Adenosine 5-diphosphate + Pseudouridine 5'-phosphate  (chloroplast)
   Genes: Potri.004G151600 or Potri.004G152100
   Note: Evidence and GPR from Uniprot or BRENDA
2. uracil hydro-lyase (adding D-ribose 5-phosphate;pseudouridine-5'-phosphate-forming), EC 4.2.1.70
   2 H+, proton + Uracil + D-Ribose 5-phosphate <-> H2O, water + Pseudouridine 5'-phosphate  (chloroplast)
   Genes: Potri.013G154200 or Potri.009G048600 or Potri.002G014366 or Potri.005G199300 or Potri.002G014432 or Potri.005G247000 or Potri.001G254001
   Note: Evidence and GPR from Uniprot or BRENDA

MetaCyc:GDP-L-fucose biosynthesis I (from GDP-D-mannose)
1. GDP-alpha-D-mannose 4,6-hydro-lyase (GDP-4-dehydro-alpha-D-rhamnose-forming);, EC 4.2.1.47
   GDP-mannose -> H2O, water + GDP-4-dehydro-6-deoxy-D-mannose  (chloroplast)
   Genes: Potri.005G116200 or Potri.007G013900 or GMD1 [At5g66280]
   Note: Evidence and GPR from Uniprot or BRENDA

MetaCyc:L-asparagine degradation I
1. L-asparagine amidohydrolase, EC 3.5.1.1, 3.5.1.38, 3.5.5.4
   H2O, water + L-Asparagine -> Ammonia + Aspartate  (chloroplast)
   Genes: Potri.004G199600 or Potri.006G207700 or Potri.009G161001 or Potri.016G074200 or Potri.002G122900 or Potri.014G080600 or Potri.012G063400 or Potri.014G022900
   Note: Evidence and GPR from Uniprot or BRENDA

MetaCyc:guanine and guanosine salvage III
1. ATP:guanosine 5'-phosphotransferase, EC 2.7.1.73
   Adenosine 5-triphosphate + H+, proton + Guanosine -> Adenosine 5-diphosphate + GMP  (chloroplast)
   Note: Evidence and GPR from Uniprot or BRENDA

MetaCyc:4-aminobutanoate degradation I
1. succinate-semialdehyde:NAD+ oxidoreductase, EC 1.2.1.16, 1.2.1.24
   H2O, water + NAD+ + Succinate semialdehyde -> NADH + H+, proton + Succinate  (chloroplast)
   Genes: Potri.016G102000 or Potri.010G174000 or Potri.008G081900
   Note: Evidence and GPR from Uniprot or BRENDA
2. 4-aminobutanoate:2-oxoglutarate aminotransferase, EC 2.6.1.19
   alpha-Ketoglutarate, 2-Oxoglutarate + H+, proton + 4-Aminobutanoate <-> Glutamate + Succinate semialdehyde  (chloroplast)
   Genes: Potri.016G018500 or Potri.006G020900
   Note: Evidence and GPR from Uniprot or BRENDA

MetaCyc:4-aminobutanoate degradation IV
1. succinate-semialdehyde:NAD+ oxidoreductase, EC 1.2.1.16, 1.2.1.24
   H2O, water + NAD+ + Succinate semialdehyde -> NADH + H+, proton + Succinate  (chloroplast)
   Genes: Potri.016G102000 or Potri.010G174000 or Potri.008G081900
   Note: Evidence and GPR from Uniprot or BRENDA

Tyrosine metabolism
1. succinate-semialdehyde:NAD+ oxidoreductase, EC 1.2.1.16, 1.2.1.24
   H2O, water + NAD+ + Succinate semialdehyde -> NADH + H+, proton + Succinate  (chloroplast)
   Genes: Potri.016G102000 or Potri.010G174000 or Potri.008G081900
   Note: Evidence and GPR from Uniprot or BRENDA

MetaCyc:cyanide degradation
1. L-cysteine hydrogen-sulfide-lyase (adding HCN), EC 4.4.1.9
   Cysteine + Hydrogen cyanide <-> H+, proton + Hydrosulfide + 3-Cyano-L-alanine  (chloroplast)
   Genes: Potri.002G160800 or Potri.014G086300
   Note: Evidence and GPR from Uniprot or BRENDA

MetaCyc:cyanide detoxification I
1. L-cysteine hydrogen-sulfide-lyase (adding HCN), EC 4.4.1.9
   Cysteine + Hydrogen cyanide <-> H+, proton + Hydrosulfide + 3-Cyano-L-alanine  (chloroplast)
   Genes: Potri.002G160800 or Potri.014G086300
   Note: Evidence and GPR from Uniprot or BRENDA
2. L-asparagine hydro-lyase (3-cyanoalanine-forming), EC 3.5.5.4, 4.2.1.65
   H2O, water + 3-Cyano-L-alanine -> L-Asparagine  (chloroplast)
   Genes: Potri.004G199600 or Potri.006G207700 or Potri.009G161001 or Potri.016G074200
   Note: Evidence and GPR from Uniprot or BRENDA

MetaCyc:D-mannose degradation I
1. D-mannose-6-phosphate aldose-ketose-isomerase, EC 5.3.1.8
   2 H+, proton + D-Mannose 6-phosphate <-> D-Fructose 6-phosphate  (chloroplast)
   Genes: Potri.004G099100 or Potri.017G115500
   Note: Evidence and GPR from Uniprot or BRENDA

MetaCyc:mannitol biosynthesis
1. D-mannose-6-phosphate aldose-ketose-isomerase, EC 5.3.1.8
   2 H+, proton + D-Mannose 6-phosphate <-> D-Fructose 6-phosphate  (chloroplast)
   Genes: Potri.004G099100 or Potri.017G115500
   Note: Evidence and GPR from Uniprot or BRENDA

MetaCyc:mannitol degradation II
1. D-mannose-6-phosphate aldose-ketose-isomerase, EC 5.3.1.8
   2 H+, proton + D-Mannose 6-phosphate <-> D-Fructose 6-phosphate  (chloroplast)
   Genes: Potri.004G099100 or Potri.017G115500
   Note: Evidence and GPR from Uniprot or BRENDA

MetaCyc:glycerol degradation I
1. ATP:glycerol 3-phosphotransferase, EC 2.7.1.30
   Adenosine 5-triphosphate + Glycerol <-> Adenosine 5-diphosphate + H+, proton + sn-Glycerol 3-phosphate  (chloroplast)
   Genes: Potri.009G122300 or Potri.003G030900
   Note: Evidence and GPR from Uniprot or BRENDA

MetaCyc:L-serine biosynthesis II
1. L-serine:pyruvate aminotransferase, EC 2.6.1.51
   Pyruvate + Serine + H+, proton <-> L-Alanine + Hydroxypyruvate  (chloroplast)
   Genes: Potri.001G253300 or Potri.009G047700
   Note: Evidence and GPR from Uniprot or BRENDA

MetaCyc:glycine biosynthesis
1. L-threonine acetaldehyde-lyase (glycine-forming), EC 4.1.2.48, 4.1.2.5
   L-Threonine <-> Glycine + Acetaldehyde  (chloroplast)
   Genes: Potri.013G046400 or Potri.019G018500
   Note: Evidence and GPR from Uniprot or BRENDA